Urea cycle/amino group metabolism in an organism or community that the file does not name
Subsystem of Model Exported from COBRA Toolbox (davissineath/oncovirus-hpv), a genome-scale metabolic model of an organism or community that the file does not name. It holds 18 reactions and 17 genes.
The model file names no subsystems; reactions are grouped by the subsystem or pathway that their identifiers have in BiGG, VMH, KEGG or MetaCyc, so a group may be only a fragment of its pathway.

reaction | equation | compartment | EC | gene rule | PMID
N-acetyl-g-glutamyl-phosphate reductase, irreversible, mitochondrial | N-acetyl-L-gamma-glutamyl phosphate(3-) + H+ + NADPH(4-) => 2-acetamido-5-oxopentanoate + NADP(3-) + phosphate | mitochondrion | 1.2.1.38 | HGNC:9722 | -
arginase | L-argininium(1+) + H2O => ornithine + Urea | cytoplasm | 3.5.3.1 | HGNC:663 or HGNC:664 | -
glycine amidinotransferase (c) | L-argininium(1+) + glycine <=> guanidinoacetic acid + ornithine | cytoplasm | 2.1.4.1 | HGNC:4175 | -
guanidinoacetate N-methyltransferase (c) | S-adenosyl-L-methionine + guanidinoacetic acid <=> S-adenosyl-L-homocysteine + creatine + H+ | cytoplasm | 2.1.1.2 | HGNC:4136 | -
ATP Creatine kinase (c) | ATP(4-) + creatine <=> ADP(3-) + H+ + N-phosphocreatinate(2-) | cytoplasm | 2.7.3.2 | (HGNC:1991 and HGNC:1994) or HGNC:1991 or HGNC:1994 | -
Creatinine synthase | N-phosphocreatinate(2-) => creatinine + phosphate | cytoplasm | - | - | -
Creatine transport to/from mitochondria via diffusion | creatine [cytoplasm] => creatine [mitochondrion] | several | - | - | -
ATP Creatine kinase | ATP(4-) + creatine <=> ADP(3-) + H+ + N-phosphocreatinate(2-) | mitochondrion | 2.7.3.2 | HGNC:1995 or HGNC:1996 or HGNC:31736 | -
Phosphocreatine transport to/from mitochondria via diffusion | N-phosphocreatinate(2-) [mitochondrion] => N-phosphocreatinate(2-) [cytoplasm] | several | - | - | -
Urea transport via diffusion | Urea [cytoplasm] <=> Urea [mitochondrion] | several | - | HGNC:643 | -
arginase (m) | L-argininium(1+) + H2O => ornithine + Urea | mitochondrion | 3.5.3.1 | HGNC:664 | -
ornithine carbamoyltransferase, irreversible | carbamoyl phosphate(2-) + ornithine => L-citrulline + H+ + phosphate | mitochondrion | 2.1.3.3 | HGNC:8512 | -
ornithine transaminase reversible (m) | 2-oxoglutarate(2-) + ornithine <=> L-glutamic 5-semialdehyde + L-glutamate(1-) | mitochondrion | 2.6.1.13 | HGNC:8091 | -
N-acteylglutamate synthase, mitochondrial | acetyl-CoA(4-) + L-glutamate(1-) => N-acetyl-L-glutamate(2-) + coenzyme A(4-) + H+ | mitochondrion | 2.3.1.1 | HGNC:17996 | -
glutamate 5-kinase (m) | ATP(4-) + L-glutamate(1-) => ADP(3-) + L-gamma-glutamyl phosphate(2-) | mitochondrion | 2.7.2.11 | HGNC:9722 | -
glutamate-5-semialdehyde dehydrogenase (m) | L-gamma-glutamyl phosphate(2-) + H+ + NADPH(4-) => L-glutamic 5-semialdehyde + NADP(3-) + phosphate | mitochondrion | 1.2.1.41 | HGNC:9722 | -
Sarcosine dehydrogenase (m) | FAD + sarcosine + (6S)-5,6,7,8-tetrahydrofolate(2-) => FADH2(2-) + glycine + (6R)-5,10-methylenetetrahydrofolate(2-) | mitochondrion | - | HGNC:10536 | -
spermine synthase | S-adenosylmethioninaminium + spermidine(3+) => 5'-S-methyl-5'-thioadenosine + H+ + spermine(4+) | cytoplasm | 2.5.1.16, 2.5.1.22 | HGNC:11123 or HGNC:11296 | -